One subsystem of GCF_000024405.1 (allons42/eBiota), a genome-scale metabolic model of an organism or community that the file does not name: 7 reactions and 5 genes.
The model file names no subsystems; reactions are grouped by the subsystem or pathway that their identifiers have in BiGG, VMH, KEGG or MetaCyc, so a group may be only a fragment of its pathway.

1. Acyl Carrier Protein Synthase, EC 3.6.1.-
   CoA + H2O -> 2 H+ + Pantetheine 4'-phosphate + Adenosine 3',5'-bisphosphate  (cytosol)
   Genes: WP_012861531.1

2. Hydroxymethylpyrimidine kinase (CTP)
   4-Amino-5-hydroxymethyl-2-methylpyrimidine + CTP -> 4-Amino-2-methyl-5-phosphomethylpyrimidine + CDP + H+  (cytosol)
   Genes: WP_012860617.1

3. Hydroxymethylpyrimidine kinase (UTP)
   4-Amino-5-hydroxymethyl-2-methylpyrimidine + UTP -> 4-Amino-2-methyl-5-phosphomethylpyrimidine + H+ + UDP  (cytosol)
   Genes: WP_012860617.1

4. Hydroxymethylpyrimidine kinase (GTP)
   4-Amino-5-hydroxymethyl-2-methylpyrimidine + GTP -> 4-Amino-2-methyl-5-phosphomethylpyrimidine + GDP + H+  (cytosol)
   Genes: WP_012860617.1

5. Phosphopantothenate-cysteine ligase, EC 6.3.2.5
   D-4'-Phosphopantothenate + CTP + L-Cysteine -> N-((R)-4-Phosphopantothenoyl)-L-cysteine + CDP + H+ + Phosphate  (cytosol)
   Genes: WP_012861983.1

6. Oxygen Independent coproporphyrinogen-III oxidase
   2 S-Adenosyl-L-methionine + Coproporphyrinogen III + 2 NADPH + 2 Ferredoxin (oxidized form 4:2) -> 2 CO2 + 2 5'-Deoxyadenosine + 2 H+ + 2 L-Methionine + 2 NADP+ + Protoporphyrinogen IX + 2 Ferredoxin (reduced form 4:2)  (cytosol)
   Genes: WP_012862742.1

7. 2C-methyl-D-erythritol 2,4 cyclodiphosphate dehydratase
   2-C-methyl-D-erythritol 2,4-cyclodiphosphate + H+ + Ferredoxin (reduced form 4:2) -> 1-hydroxy-2-methyl-2-(E)-butenyl 4-diphosphate + H2O + Ferredoxin (oxidized form 4:2)  (cytosol)
   Genes: WP_012860203.1

Subsystem: Vitamins and Cofactor Biosynthesis